# De Novo Triacylglycerol Biosynthesis TG(18:2(9Z,12Z)/22:1(13Z)/20:2(11Z,14Z)) (SMP0033283, PW034185)

Organism: Homo sapiens
Category: Metabolite Pathway / Metabolic

## Summary
A triglyceride (TG, triacylglycerol, TAG, or triacylglyceride) is an ester derived from glycerol and three fatty acids. Triglycerides are the main constituents of body fat in humans and other animals, as well as vegetable fat. They are also present in the blood to enable the bidirectional transference of adipose fat and blood glucose from the liver, and are a major component of human skin oils. (Wikipedia) De novo biosynthesis of triglycerides is also known as the phosphatidic acid pathway, and it is mainly associated with the liver and adipose tissue. All membrane-localized enzymes are coloured dark green in the image. First, dihydroxyacetone phosphate (or glycerone phosphate) from glycolysis is used by the cytosolic enzyme glycerol-3-phosphate dehydrogenase [NAD(+)] to synthesize sn-glycerol 3-phosphate. Second, the mitochondrial outer membrane enzyme glycerol-3-phosphate acyltransferase esterifies an acyl-group to the sn-1 position of sn-glycerol 3-phosphate to form 1-acyl-sn-glycerol 3-phosphate (lysophosphatidic acid or LPA). The next three steps are localized to the endoplasmic reticulum membrane. The enzyme 1-acyl-sn-glycerol-3-phosphate acyltransferase converts LPA into phosphatidic acid (1,2-diacyl-sn-glycerol 3-phosphate) by esterifying an acyl-group to the sn-2 position of the glycerol backbone. Next, magnesium-dependent phosphatidate phosphatase catalyzes the conversion of phosphatidic acid into diacylglycerol. Last, the enzyme diacylglycerol O-acyltransferase synthesizes triacylglycerol from diacylglycerol and a fatty acyl-CoA.

## Reactions and transport
1. NADH + Dihydroxyacetone phosphate + Hydrogen Ion => NAD + Glycerol 3-phosphate; enzyme: Glycerol-3-phosphate dehydrogenase [NAD(+)], cytoplasmic (GPD1)
2. Linoleoyl-CoA + Glycerol 3-phosphate => Coenzyme A + LPA(18:2(9Z,12Z)/0:0); enzyme: Glycerol-3-phosphate acyltransferase 1, mitochondrial (GPAM)
3. LPA(18:2(9Z,12Z)/0:0) + Erucoyl-CoA => Coenzyme A + PA(18:2(9Z,12Z)/22:1(13Z)); enzyme: 1-acyl-sn-glycerol-3-phosphate acyltransferase alpha (AGPAT1)
4. Water + PA(18:2(9Z,12Z)/22:1(13Z)) => DG(18:2(9Z,12Z)/22:1(13Z)/0:0) + Phosphate; enzyme: Phosphatidate phosphatase LPIN1 (LPIN1)
5. DG(18:2(9Z,12Z)/22:1(13Z)/0:0) + Eicosadienoyl-CoA => Coenzyme A + TG(18:2(9Z,12Z)/22:1(13Z)/20:2(11Z,14Z)); enzyme: Diacylglycerol O-acyltransferase 1 (DGAT1)

## Linked pathways
Glycolysis via Dihydroxyacetone phosphate

## Proteins
Glycerol-3-phosphate acyltransferase 1, mitochondrial (GPAM, Q9HCL2); Glycerol-3-phosphate dehydrogenase [NAD(+)], cytoplasmic (GPD1, P21695); 1-acyl-sn-glycerol-3-phosphate acyltransferase alpha (AGPAT1, Q99943); Diacylglycerol O-acyltransferase 1 (DGAT1, O75907); Phosphatidate phosphatase LPIN1 (LPIN1, Q14693)

## Metabolites
Coenzyme A; DG(18:2(9Z,12Z)/22:1(13Z)/0:0); Dihydroxyacetone phosphate; Eicosadienoyl-CoA; Erucoyl-CoA; Glycerol 3-phosphate; Hydrogen Ion; LPA(18:2(9Z,12Z)/0:0); Linoleoyl-CoA; NAD; NADH; PA(18:2(9Z,12Z)/22:1(13Z)); Phosphate; TG(18:2(9Z,12Z)/22:1(13Z)/20:2(11Z,14Z)); Water

## References
PMID 18238778, PMID 21873652, PMID 16214399, PMID 8944226, PMID 24549054, PMID 7772607, PMID 14702039, PMID 17974005